# Cardiolipin Biosynthesis CL(a-15:0/16:0/i-16:0/a-21:0) (SMP0314806)

Organism: Mus musculus
Category: Metabolite Pathway / Metabolic

## Description
Cardiolipin (CL) is an important component of the inner mitochondrial membrane where it constitutes about 20% of the total lipid composition. It is essential for the optimal function of numerous enzymes that are involved in mitochondrial energy metabolism (Wikipedia). Cardiolipin biosynthesis occurs mainly in the mitochondria, but there also exists an alternative synthesis route for CDP-diacylglycerol that takes place in the endoplasmic reticulum. This second route may supplement this pathway. All membrane-localized enzymes are coloured dark green in the image. First, dihydroxyacetone phosphate (or glycerone phosphate) from glycolysis is used by the cytosolic enzyme glycerol-3-phosphate dehydrogenase [NAD(+)] to synthesize sn-glycerol 3-phosphate. Second, the mitochondrial outer membrane enzyme glycerol-3-phosphate acyltransferase esterifies an acyl-group to the sn-1 position of sn-glycerol 3-phosphate to form 1-acyl-sn-glycerol 3-phosphate (lysophosphatidic acid or LPA). Third, the enzyme 1-acyl-sn-glycerol-3-phosphate acyltransferase converts LPA into phosphatidic acid (PA or 1,2-diacyl-sn-glycerol 3-phosphate) by esterifying an acyl-group to the sn-2 position of the glycerol backbone. PA is then transferred to the inner mitochondrial membrane to continue cardiolipin synthesis. Fourth, magnesium-dependent phosphatidate cytidylyltransferase catalyzes the conversion of PA into CDP-diacylglycerol. Fifth, CDP-diacylglycerol--glycerol-3-phosphate 3-phosphatidyltransferase synthesizes phosphatidylglycerophosphate (PGP). Sixth, phosphatidylglycerophosphatase and protein-tyrosine phosphatase dephosphorylates PGP to form phosphatidylglycerol (PG). Last, cardiolipin synthase catalyzes the synthesis of cardiolipin by transferring a phosphatidyl group from a second CDP-diacylglycerol to PG. It requires a divalent metal cation cofactor.

## Reactions among these elements
1. Dihydroxyacetone phosphate + NADH => Glycerol 3-phosphate + NAD; enzyme: Glycerol-3-phosphate dehydrogenase [NAD(+)], cytoplasmic (Gpd1)

## Proteins
Glycerol-3-phosphate dehydrogenase [NAD(+)], cytoplasmic (Gpd1, P13707); Glycerol-3-phosphate dehydrogenase [NAD(+)], cytoplasmic (Gpd1, Q5DTS5); 1-Acyl-sn-glycerol-3-phosphate acyltransferase epsilon (Agpat5, Q9D1E8); 1-acyl-sn-glycerol-3-phosphate acyltransferase epsilon (Agpat5, Q8CGN6); Phosphatidate cytidylyltransferase 2 (Cds2, Q99L43); Phosphatidate cytidylyltransferase 2 (Cds2, Q6NSU1); CDP-diacylglycerol--glycerol-3-phosphate 3-phosphatidyltransferase, mitochondrial (Pgs1, Q8BHF7); CDP-diacylglycerol--glycerol-3-phosphate 3-phosphatidyltransferase, mitochondrial (Pgs1, Q8R4R7); Phosphatidylglycerophosphatase and protein-tyrosine phosphatase 1 (Ptpmt1, Q66GT5); Phosphatidylglycerophosphatase and protein-tyrosine phosphatase 1 (Ptpmt1, Q9D622); Glycerol-3-phosphate acyltransferase; Cardiolipin synthase

## Genes in the diagram
Gpam, Crls1

## Metabolites
Anteisopentadecanoyl-CoA; CDP-DG(i-16:0/a-21:0); Coenzyme A; Cytidine monophosphate; Cytidine triphosphate; Dihydroxyacetone phosphate; Glycerol 3-phosphate; Hydrogen Ion; NAD; NADH; PG(16:0/16:0); Phosphate; Pyrophosphate; Water

## References
PMID 3027100, PMID 3755721, PMID 3015943, PMID 1721057, PMID 16682971, PMID 16141072